# Biosynthesis of secondary metabolites - Thermus parvatiensis (part 2 of 2)
KEGG pathway tpar01110
Organism: Thermus parvatiensis (Prokaryotes > Bacteria > Deinococcota > Thermus)
The steps and any description are KEGG's general ones. This genome's genes are matched to them by orthology.

[Further reactions]
O-Acetyl-L-serine + Hydrogen sulfide <=> L-Cysteine. O-Acetyl-L-serine + Hydrogen sulfide <=> L-Cysteine + Acetate (R00897, EC 2.5.1.47). Catalysed by cysteine synthase: AV541_00720.
trans,trans-Farnesyl diphosphate <=> all-trans-Octaprenyl diphosphate. trans,trans-Farnesyl diphosphate + 5 Isopentenyl diphosphate <=> all-trans-Octaprenyl diphosphate + 5 Diphosphate (R09248, EC 2.5.1.90). Catalysed by octaprenyl-diphosphate synthase: AV541_02490.
Acetyl-CoA <=> Malonyl-CoA. ATP + Acetyl-CoA + HCO3- <=> ADP + Orthophosphate + Malonyl-CoA (R00742, EC 6.4.1.2). Catalysed by acetyl-CoA carboxylase, biotin carboxylase subunit: AV541_05150; acetyl-CoA carboxylase carboxyl transferase subunit alpha: AV541_01915; acetyl-CoA carboxylase carboxyl transferase subunit beta: AV541_01910.
Propanoyl-CoA + Acetyl-CoA <=> 2-Methylacetoacetyl-CoA. Propanoyl-CoA + Acetyl-CoA <=> CoA + 2-Methylacetoacetyl-CoA (R00927, EC 2.3.1.16). Catalysed by acetyl-CoA acyltransferase: AV541_06280.
cis-beta-D-Glucosyl-2-hydroxycinnamate <=> cis-2-Hydroxycinnamate. cis-beta-D-Glucosyl-2-hydroxycinnamate + H2O <=> cis-2-Hydroxycinnamate + D-Glucose (R04998, EC 3.2.1.21). Catalysed by beta-glucosidase: AV541_10735.
Malonyl-CoA <=> Dodecanoyl-[acyl-carrier protein]. Malonyl-CoA + Acetyl-CoA <=> Dodecanoyl-[acyl-carrier protein] (R11671). Catalysed by 3-oxoacyl-[acyl-carrier protein] reductase: AV541_06970, AV541_08410, AV541_08625.
Pyruvate <=> Phosphoenolpyruvate. ATP + Pyruvate <=> ADP + Phosphoenolpyruvate (R00200, EC 2.7.1.40). Catalysed by pyruvate kinase: AV541_00900.
Pyruvate <=> Acetyl-CoA. Pyruvate + CoA + NAD+ <=> Acetyl-CoA + CO2 + NADH + H+ (R00209, EC 1.2.1.104). Catalysed by dihydrolipoyl dehydrogenase: AV541_00050, AV541_00390; pyruvate dehydrogenase E2 component (dihydrolipoyllysine-residue acetyltransferase): AV541_10010.
Pyruvate <=> Acetyl-CoA. 2 Reduced ferredoxin + Acetyl-CoA + CO2 + 2 H+ <=> 2 Oxidized ferredoxin + Pyruvate + CoA (R01196, EC 1.2.7.11). Catalysed by 2-oxoglutarate/2-oxoacid ferredoxin oxidoreductase subunit alpha: AV541_01005; 2-oxoglutarate/2-oxoacid ferredoxin oxidoreductase subunit beta: AV541_01000.
4-Coumarate <=> 4-Hydroxystyrene. 4-Coumarate <=> 4-Hydroxystyrene + CO2 (R02952, EC 4.1.1.102). Catalysed by flavin prenyltransferase: AV541_01210.
L-Tyrosine <=> 3-(4-Hydroxyphenyl)pyruvate. L-Tyrosine + 2-Oxoglutarate <=> 3-(4-Hydroxyphenyl)pyruvate + L-Glutamate (R00734, EC 2.6.1.9). Catalysed by histidinol-phosphate aminotransferase: AV541_08565, AV541_10645.
Isopentenyl diphosphate + Geranyl diphosphate <=> 2-cis,6-trans-Farnesyl diphosphate. Geranyl diphosphate + Isopentenyl diphosphate <=> 2-cis,6-trans-Farnesyl diphosphate + Diphosphate (R08528, EC 2.5.1.68). Catalysed by short-chain Z-isoprenyl diphosphate synthase: AV541_01220.
Dimethylallyl diphosphate <=> 1-Hydroxy-2-methyl-2-butenyl 4-diphosphate. Dimethylallyl diphosphate + 2 Oxidized ferredoxin + H2O <=> 1-Hydroxy-2-methyl-2-butenyl 4-diphosphate + 2 Reduced ferredoxin + 2 H+ (R08210, EC 1.17.7.4). Catalysed by 4-hydroxy-3-methylbut-2-en-1-yl diphosphate reductase: AV541_08880.
3-[(1-Carboxyvinyl)oxy]benzoate <=> 6-Amino-6-deoxyfutalosine. S-Adenosyl-L-methionine + 3-[(1-Carboxyvinyl)oxy]benzoate + H2O <=> 6-Amino-6-deoxyfutalosine + L-Methionine + HCO3- (R10667, EC 2.5.1.120). Catalysed by aminodeoxyfutalosine synthase: AV541_06710.
Cyclic dehypoxanthine futalosine <=> 1,4-Dihydroxy-6-naphthoate. Cyclic dehypoxanthine futalosine <=> 1,4-Dihydroxy-6-naphthoate + Glycerone (R08589, EC 4.1.99.29). Catalysed by 5,8-dihydroxy-2-naphthoate synthase: AV541_02920.
Futalosine <=> Dehypoxanthine futalosine. Futalosine + H2O <=> Dehypoxanthine futalosine + Hypoxanthine (R08587, EC 3.2.2.26). Catalysed by futalosine hydrolase: AV541_07910.
(R)-2-Hydroxybutane-1,2,4-tricarboxylate <=> (Z)-But-1-ene-1,2,4-tricarboxylate. (R)-2-Hydroxybutane-1,2,4-tricarboxylate <=> (Z)-But-1-ene-1,2,4-tricarboxylate + H2O (R03444, EC 4.2.1.114). Catalysed by methanogen homoaconitase large subunit: AV541_01240; methanogen homoaconitase small subunit: AV541_01245.
2-Oxoglutarate <=> Succinyl-CoA. 2 Reduced ferredoxin + Succinyl-CoA + CO2 + 2 H+ <=> 2 Oxidized ferredoxin + 2-Oxoglutarate + CoA (R01197, EC 1.2.7.11, 1.2.7.3). Catalysed by 2-oxoglutarate/2-oxoacid ferredoxin oxidoreductase subunit alpha: AV541_01005; 2-oxoglutarate/2-oxoacid ferredoxin oxidoreductase subunit beta: AV541_01000.
2-Oxoglutarate <=> Succinyl-CoA. 2-Oxoglutarate + CoA + NAD+ <=> Succinyl-CoA + CO2 + NADH + H+ (R08549, EC 1.2.1.105). Catalysed by 2-oxoglutarate dehydrogenase E1 component: AV541_00400; dihydrolipoyl dehydrogenase: AV541_00050, AV541_00390; 2-oxoglutarate dehydrogenase E2 component (dihydrolipoamide succinyltransferase): AV541_00395.
L-Glutamate <=> 2-Oxoglutarate. 2 L-Glutamate + NADP+ <=> L-Glutamine + 2-Oxoglutarate + NADPH + H+ (R00114, EC 1.4.1.13). Catalysed by glutamate synthase (NADPH) large chain: AV541_03425.
L-Glutamate <=> L-Glutamyl 5-phosphate. ATP + L-Glutamate <=> ADP + L-Glutamyl 5-phosphate (R00239, EC 2.7.2.11). Catalysed by glutamate 5-kinase: AV541_01135.
L-Glutamate <=> N-Acetyl-L-glutamate. Acetyl-CoA + L-Glutamate <=> CoA + N-Acetyl-L-glutamate (R00259, EC 2.3.1.1). Catalysed by amino-acid N-acetyltransferase: AV541_00365; glutamate N-acetyltransferase / amino-acid N-acetyltransferase: AV541_04765.
N-Acetyl-L-glutamate <=> N-Acetyl-L-glutamate 5-phosphate. ATP + N-Acetyl-L-glutamate <=> ADP + N-Acetyl-L-glutamate 5-phosphate (R02649, EC 2.7.2.8). Catalysed by acetylglutamate kinase: AV541_01030.
Uroporphyrinogen I <=> Coproporphyrinogen I. Uroporphyrinogen I <=> Coproporphyrinogen I + 4 CO2 (R04972, EC 4.1.1.37). Catalysed by uroporphyrinogen decarboxylase: AV541_07670.
Protoporphyrin <=> Magnesium protoporphyrin. ATP + Protoporphyrin + Magnesium cation + H2O <=> ADP + Orthophosphate + Magnesium protoporphyrin + 2 H+ (R03877, EC 6.6.1.1). Catalysed by magnesium chelatase subunit I: AV541_07460.
Heme <=> Heme O. Heme + H2O + trans,trans-Farnesyl diphosphate <=> Heme O + Diphosphate (R07411, EC 2.5.1.141). Catalysed by heme o synthase: AV541_00500.
3-Phospho-D-glycerate <=> 3-Phospho-D-glyceroyl phosphate. ATP + 3-Phospho-D-glycerate <=> ADP + 3-Phospho-D-glyceroyl phosphate (R01512, EC 2.7.2.3). Catalysed by phosphoglycerate kinase: pgk (AV541_06195).
L-Serine <=> Pyruvate. L-Serine <=> Pyruvate + Ammonia (R00220, EC 4.3.1.17). Catalysed by L-serine dehydratase: AV541_07005.
L-Serine <=> O-Phospho-L-serine. O-Phospho-L-serine + H2O <=> L-Serine + Orthophosphate (R00582, EC 3.1.3.3). Catalysed by phosphoserine phosphatase: AV541_00415.
L-Cystathionine <=> L-Homocysteine. L-Cystathionine + H2O <=> L-Homocysteine + Ammonia + Pyruvate (R01286, EC 4.4.1.13). Catalysed by cysteine-S-conjugate beta-lyase: AV541_02660.
L-Homocysteine <=> L-Methionine. 5-Methyltetrahydrofolate + L-Homocysteine <=> Tetrahydrofolate + L-Methionine (R00946, EC 2.1.1.13). Catalysed by 5-methyltetrahydrofolate--homocysteine methyltransferase: AV541_07555.
2-Oxo-5-methylthiopentanoic acid <=> Homomethionine. 2-Oxo-5-methylthiopentanoic acid + L-Amino acid <=> Homomethionine + 2-Oxo acid (R08622, EC 2.6.1.-). Catalysed by branched-chain amino acid aminotransferase: AV541_09710.
2-Phospho-D-glycerate <=> 3-Phospho-D-glycerate (R01518, EC 5.4.2.11, 5.4.2.12). Catalysed by 2,3-bisphosphoglycerate-dependent phosphoglycerate mutase: AV541_00825, AV541_10565; 2,3-bisphosphoglycerate-independent phosphoglycerate mutase: AV541_09505.
Ammonia <=> L-Glutamine. L-Glutamine + H2O <=> L-Glutamate + Ammonia (R00256, EC 3.5.1.2). Catalysed by phosphoribosylformylglycinamidine synthase subunit PurQ / glutaminase: AV541_03160.
L-Proline <=> (S)-1-Pyrroline-5-carboxylate. L-Proline + Quinone <=> (S)-1-Pyrroline-5-carboxylate + Hydroquinone (R01253, EC 1.5.5.2). Catalysed by proline dehydrogenase: AV541_02875.
ATP + Glycerol <=> ADP + sn-Glycerol 3-phosphate (R00847, EC 2.7.1.30). Catalysed by glycerol kinase: glpK (AV541_10280).
Phosphatidylserine <=> Phosphatidylethanolamine. Phosphatidylserine <=> Phosphatidylethanolamine + CO2 (R02055, EC 4.1.1.65). Catalysed by phosphatidylserine decarboxylase: AV541_04870.
Phosphatidate <=> CDP-diacylglycerol. CTP + Phosphatidate <=> Diphosphate + CDP-diacylglycerol (R01799, EC 2.7.7.41). Catalysed by phosphatidate cytidylyltransferase: AV541_06435.
Phosphatidate <=> 1-Acyl-sn-glycerol 3-phosphate. Phosphatidate + CoA <=> 1-Acyl-sn-glycerol 3-phosphate + Acyl-CoA (R02241, EC 2.3.1.51). Catalysed by 1-acyl-sn-glycerol-3-phosphate acyltransferase: AV541_04005.
1,2-Diacyl-sn-glycerol <=> Phosphatidate. ATP + 1,2-Diacyl-sn-glycerol <=> ADP + Phosphatidate (R02240, EC 2.7.1.107). Catalysed by diacylglycerol kinase (ATP): AV541_05530.
ADP <=> ATP. ATP + NDP <=> ADP + Nucleoside triphosphate (R00331, EC 2.7.4.6). Catalysed by nucleoside-diphosphate kinase: AV541_10030.
L-Glutamate 5-semialdehyde <=> L-Glutamyl 5-phosphate. L-Glutamate 5-semialdehyde + Orthophosphate + NADP+ <=> L-Glutamyl 5-phosphate + NADPH + H+ (R03313, EC 1.2.1.41). Catalysed by glutamate-5-semialdehyde dehydrogenase: AV541_01130.
N-Acetyl-L-glutamate 5-semialdehyde <=> N-Acetyl-L-glutamate 5-phosphate. N-Acetyl-L-glutamate 5-semialdehyde + Orthophosphate + NADP+ <=> N-Acetyl-L-glutamate 5-phosphate + NADPH + H+ (R03443, EC 1.2.1.38). Catalysed by N-acetyl-gamma-glutamyl-phosphate reductase: AV541_04760.
sn-Glycerol 3-phosphate <=> Glycerone phosphate. sn-Glycerol 3-phosphate + NAD+ <=> Glycerone phosphate + NADH + H+ (R00842, EC 1.1.1.94). Catalysed by glycerol-3-phosphate dehydrogenase (NAD(P)+): AV541_02065.
sn-Glycerol 3-phosphate <=> Glycerone phosphate. sn-Glycerol 3-phosphate + NADP+ <=> Glycerone phosphate + NADPH + H+ (R00844, EC 1.1.1.94). Catalysed by glycerol-3-phosphate dehydrogenase (NAD(P)+): AV541_02065.
sn-Glycerol 3-phosphate <=> 1-Acyl-sn-glycerol 3-phosphate. Acyl phosphate + sn-Glycerol 3-phosphate <=> 1-Acyl-sn-glycerol 3-phosphate + Orthophosphate (R12241, EC 2.3.1.275). Catalysed by acyl phosphate:glycerol-3-phosphate acyltransferase: AV541_06155, AV541_06690.
D-Ribulose 5-phosphate <=> D-Xylulose 5-phosphate (R01529, EC 5.1.3.1). Catalysed by ribulose-phosphate 3-epimerase: AV541_09365.
2-Polyprenyl-6-methoxy-1,4-benzoquinone <=> 2-Polyprenyl-3-methyl-6-methoxy-1,4-benzoquinone. 2-Polyprenyl-6-methoxy-1,4-benzoquinone + S-Adenosyl-L-methionine <=> 2-Polyprenyl-3-methyl-6-methoxy-1,4-benzoquinone + S-Adenosyl-L-homocysteine (R08774). Catalysed by demethylmenaquinone methyltransferase / 2-methoxy-6-polyprenyl-1,4-benzoquinol methylase: AV541_01470.
D-Fructose 6-phosphate <=> D-Fructose 1,6-bisphosphate. ATP + D-Fructose 6-phosphate <=> ADP + D-Fructose 1,6-bisphosphate (R00756, EC 2.7.1.11). Catalysed by 6-phosphofructokinase 1: AV541_00975.
D-Fructose 1,6-bisphosphate <=> Glycerone phosphate + D-Glyceraldehyde 3-phosphate (R01068, EC 4.1.2.13). Catalysed by fructose 1,6-bisphosphate aldolase/phosphatase: AV541_05775; fructose-bisphosphate aldolase, class II: kbaY (AV541_01885).
D-Glyceraldehyde 3-phosphate <=> Glycerone phosphate (R01015, EC 5.3.1.1). Catalysed by triosephosphate isomerase (TIM): AV541_05980.
D-Glyceraldehyde 3-phosphate <=> 3-Phospho-D-glyceroyl phosphate. D-Glyceraldehyde 3-phosphate + Orthophosphate + NAD+ <=> 3-Phospho-D-glyceroyl phosphate + NADH + H+ (R01061, EC 1.2.1.12). Catalysed by glyceraldehyde 3-phosphate dehydrogenase (phosphorylating): AV541_06200.
D-Glyceraldehyde 3-phosphate + D-Fructose 6-phosphate <=> D-Erythrose 4-phosphate + D-Xylulose 5-phosphate. D-Fructose 6-phosphate + D-Glyceraldehyde 3-phosphate <=> D-Erythrose 4-phosphate + D-Xylulose 5-phosphate (R01067, EC 2.2.1.1). Catalysed by transketolase: AV541_09370.
D-Glyceraldehyde 3-phosphate + Sedoheptulose 7-phosphate <=> D-Xylulose 5-phosphate + D-Ribose 5-phosphate. Sedoheptulose 7-phosphate + D-Glyceraldehyde 3-phosphate <=> D-Ribose 5-phosphate + D-Xylulose 5-phosphate (R01641, EC 2.2.1.1). Catalysed by transketolase: AV541_09370.
D-Ribose 5-phosphate <=> 5-Phospho-alpha-D-ribose 1-diphosphate. ATP + D-Ribose 5-phosphate <=> AMP + 5-Phospho-alpha-D-ribose 1-diphosphate (R01049, EC 2.7.6.1). Catalysed by ribose-phosphate pyrophosphokinase: AV541_02570, AV541_03025.
D-Glyceraldehyde 3-phosphate + Sedoheptulose 7-phosphate <=> D-Erythrose 4-phosphate + D-Fructose 6-phosphate. Sedoheptulose 7-phosphate + D-Glyceraldehyde 3-phosphate <=> D-Erythrose 4-phosphate + D-Fructose 6-phosphate (R08575, EC 2.2.1.2). Catalysed by transaldolase: AV541_05435.
D-Fructose 6-phosphate <=> D-Fructose 1,6-bisphosphate. D-Fructose 1,6-bisphosphate + H2O <=> D-Fructose 6-phosphate + Orthophosphate (R00762, EC 3.1.3.11). Catalysed by fructose 1,6-bisphosphate aldolase/phosphatase: AV541_05775.
L-2-Aminoadipate <=> 2-Oxoadipate. L-2-Aminoadipate + 2-Oxoglutarate <=> 2-Oxoadipate + L-Glutamate (R01939, EC 2.6.1.39). Catalysed by 2-aminoadipate transaminase: AV541_08645.
2-Oxoadipate <=> Glutaryl-CoA. 2-Oxoadipate + CoA + NAD+ <=> Glutaryl-CoA + CO2 + NADH + H+ (R01933, EC 1.2.1.-). Catalysed by dihydrolipoyl dehydrogenase: AV541_00050, AV541_00390; 2-oxoglutarate dehydrogenase E2 component (dihydrolipoamide succinyltransferase): AV541_00395.
Indole <=> L-Tryptophan. L-Serine + Indole <=> L-Tryptophan + H2O (R00674, EC 4.2.1.20). Catalysed by tryptophan synthase alpha chain: AV541_05290; tryptophan synthase beta chain: AV541_05285.
S-Adenosyl-L-methionine <=> S-Adenosylmethioninamine. S-Adenosyl-L-methionine + H+ <=> S-Adenosylmethioninamine + CO2 (R00178, EC 4.1.1.50). Catalysed by S-adenosylmethionine decarboxylase: AV541_03505, AV541_06605.
L-Arginine <=> Urea + L-Ornithine. L-Arginine + H2O <=> L-Ornithine + Urea (R00551, EC 3.5.3.1). Catalysed by arginase: AV541_03275.
L-Arginine <=> Agmatine. L-Arginine <=> Agmatine + CO2 (R00566, EC 4.1.1.19). Catalysed by arginine decarboxylase: AV541_02555.
N1-(3-Aminopropyl)agmatine <=> Spermidine. N1-(3-Aminopropyl)agmatine + H2O <=> Spermidine + Urea (R10347, EC 3.5.3.24). Catalysed by N1-aminopropylagmatine ureohydrolase: AV541_05110.
Prephenate <=> 3-(4-Hydroxyphenyl)pyruvate. Prephenate + NAD+ <=> 3-(4-Hydroxyphenyl)pyruvate + CO2 + NADH + H+ (R01728, EC 1.3.1.12). Catalysed by prephenate dehydrogenase: AV541_06735.
Isocitrate <=> Oxalosuccinate. Isocitrate + NADP+ <=> Oxalosuccinate + NADPH + H+ (R01899, EC 1.1.1.42). Catalysed by isocitrate dehydrogenase: AV541_03080.
Oxalosuccinate <=> 2-Oxoglutarate. Oxalosuccinate <=> 2-Oxoglutarate + CO2 (R00268, EC 1.1.1.42). Catalysed by isocitrate dehydrogenase: AV541_03080.
(S)-Malate <=> Fumarate. (S)-Malate <=> Fumarate + H2O (R01082, EC 4.2.1.2). Catalysed by fumarate hydratase, class II: fumC (AV541_07900).
D-Glucose 1-phosphate <=> alpha-D-Glucose 6-phosphate (R00959, EC 5.4.2.2). Catalysed by phosphoglucomutase: AV541_00755.
alpha-D-Glucose 6-phosphate <=> beta-D-Glucose 6-phosphate (R02739, EC 5.3.1.9). Catalysed by glucose-6-phosphate isomerase: AV541_00330.
alpha-D-Glucose 6-phosphate <=> beta-D-Fructose 6-phosphate (R02740, EC 5.3.1.9). Catalysed by glucose-6-phosphate isomerase: AV541_00330.
alpha-D-Glucose 6-phosphate <=> D-Fructose 6-phosphate (R13199, EC 5.3.1.9). Catalysed by glucose-6-phosphate isomerase: AV541_00330.
D-Glucose 1-phosphate <=> D-Glucose 6-phosphate (R08639, EC 5.4.2.2). Catalysed by phosphoglucomutase: AV541_00755.
D-Glucose 6-phosphate <=> D-Glucose. ATP + D-Glucose <=> ADP + D-Glucose 6-phosphate (R00299, EC 2.7.1.2). Catalysed by glucokinase: AV541_00450.
D-Glucose 6-phosphate <=> D-Fructose 6-phosphate (R00771, EC 5.3.1.9). Catalysed by glucose-6-phosphate isomerase: AV541_00330.
1D-myo-Inositol 3-phosphate <=> myo-Inositol. 1D-myo-Inositol 3-phosphate + H2O <=> myo-Inositol + Orthophosphate (R01187, EC 3.1.3.25). Catalysed by myo-inositol-1(or 4)-monophosphatase: AV541_09190.
Starch <=> D-Glucose 1-phosphate. Starch + Orthophosphate <=> Amylose + D-Glucose 1-phosphate (R02111, EC 2.4.1.1). Catalysed by glycogen phosphorylase: AV541_04905; 4-alpha-glucanotransferase: AV541_04410.
L-Homoserine <=> O-Succinyl-L-homoserine. Succinyl-CoA + L-Homoserine <=> CoA + O-Succinyl-L-homoserine (R01777, EC 2.3.1.46). Catalysed by homoserine O-acetyltransferase/O-succinyltransferase: AV541_06925.
Succinate <=> Succinyl-CoA. ATP + Succinate + CoA <=> ADP + Orthophosphate + Succinyl-CoA (R00405, EC 6.2.1.5). Catalysed by succinyl-CoA synthetase beta subunit: sucC (AV541_08000).
Succinate <=> Fumarate. Quinone + Succinate <=> Hydroquinone + Fumarate (R02164, EC 1.3.5.1). Catalysed by succinate dehydrogenase iron-sulfur subunit: AV541_03525; succinate dehydrogenase cytochrome b subunit: AV541_03510; succinate dehydrogenase membrane anchor subunit: AV541_03515.
Penicillin <=> 6-Aminopenicillanate. Penicillin + H2O <=> Carboxylate + 6-Aminopenicillanate (R02170, EC 3.5.1.11). Catalysed by penicillin G amidase: AV541_08925.
Fe-coproporphyrin III <=> Coproporphyrin III. Fe-coproporphyrin III + 2 H+ <=> Coproporphyrin III + Fe2+ (R11329, EC 4.99.1.9). Catalysed by protoporphyrin/coproporphyrin ferrochelatase: AV541_07675.
Aminofructose 6-phosphate <=> Iminoerythrose 4-phosphate. Aminofructose 6-phosphate + D-Ribose 5-phosphate <=> Iminoerythrose 4-phosphate + Sedoheptulose 7-phosphate (R06590, EC 2.2.1.1). Catalysed by transketolase: AV541_09370.
AMP <=> ADP. ATP + AMP <=> 2 ADP (R00127, EC 2.7.4.3). Catalysed by adenylate kinase: AV541_02410.
IMP <=> 1-(5'-Phosphoribosyl)-5-formamido-4-imidazolecarboxamide. IMP + H2O <=> 1-(5'-Phosphoribosyl)-5-formamido-4-imidazolecarboxamide (R01127, EC 3.5.4.10). Catalysed by phosphoribosylaminoimidazolecarboxamide formyltransferase / IMP cyclohydrolase: purH (AV541_06135).
Xanthosine 5'-phosphate <=> Xanthine. Xanthosine 5'-phosphate + Diphosphate <=> Xanthine + 5-Phospho-alpha-D-ribose 1-diphosphate (R02142, EC 2.4.2.8). Catalysed by hypoxanthine phosphoribosyltransferase: AV541_10195.
Xanthosine 5'-phosphate <=> Xanthosine. Xanthosine 5'-phosphate + H2O <=> Xanthosine + Orthophosphate (R02719, EC 3.1.3.5). Catalysed by 5'/3'-nucleotidase: AV541_00790; 5'-nucleotidase / UDP-sugar diphosphatase: AV541_04100.
Xanthosine <=> Xanthine. Xanthosine + Orthophosphate <=> Xanthine + alpha-D-Ribose 1-phosphate (R02297, EC 2.4.2.1). Catalysed by purine-nucleoside phosphorylase: AV541_07880; purine-nucleoside phosphorylase: AV541_03615.
(S)-Lactate <=> Pyruvate. (S)-Lactate + NAD+ <=> Pyruvate + NADH + H+ (R00703, EC 1.1.1.27). Catalysed by L-lactate dehydrogenase: AV541_05200.
L-Leucine <=> 4-Methyl-2-oxopentanoate. L-Leucine + 2-Oxoglutarate <=> 4-Methyl-2-oxopentanoate + L-Glutamate (R01090, EC 2.6.1.42). Catalysed by branched-chain amino acid aminotransferase: AV541_09710.
Butanoyl-CoA <=> Crotonoyl-CoA. Butanoyl-CoA + FAD <=> FADH2 + Crotonoyl-CoA (R01175, EC 1.3.8.7). Catalysed by acyl-CoA dehydrogenase: AV541_05045.
beta-D-Glucose <=> beta-D-Glucose 6-phosphate. ATP + beta-D-Glucose <=> ADP + beta-D-Glucose 6-phosphate (R01600, EC 2.7.1.2). Catalysed by glucokinase: AV541_00450.
Apo-[acyl-carrier protein] <=> Acyl-carrier protein. CoA + Apo-[acyl-carrier protein] <=> Adenosine 3',5'-bisphosphate + Acyl-carrier protein (R01625, EC 2.7.8.7). Catalysed by holo-[acyl-carrier protein] synthase: acpS (AV541_03790).
alpha-D-Glucose <=> alpha-D-Glucose 6-phosphate. ATP + alpha-D-Glucose <=> ADP + alpha-D-Glucose 6-phosphate (R01786, EC 2.7.1.2). Catalysed by glucokinase: AV541_00450.
Homoisocitrate <=> 2-Oxoadipate. Homoisocitrate + NAD+ <=> 2-Oxoadipate + CO2 + NADH + H+ (R01934, EC 1.1.1.87). Catalysed by homoisocitrate dehydrogenase: AV541_03840.
Prunasin <=> Mandelonitrile. Prunasin + H2O <=> Mandelonitrile + D-Glucose (R02558, EC 3.2.1.21). Catalysed by beta-glucosidase: AV541_10735.
Prunasin <=> Amygdalin. Prunasin + D-Glucose <=> Amygdalin + H2O (R02985, EC 3.2.1.21). Catalysed by beta-glucosidase: AV541_10735.
(S)-3-Hydroxybutanoyl-CoA <=> Crotonoyl-CoA. (S)-3-Hydroxybutanoyl-CoA <=> Crotonoyl-CoA + H2O (R03026, EC 4.2.1.150). Catalysed by short-chain-enoyl-CoA hydratase: AV541_03620.
(S)-2-Methylbutanoyl-CoA <=> 2-Methylbut-2-enoyl-CoA. (S)-2-Methylbutanoyl-CoA + Acceptor <=> 2-Methylbut-2-enoyl-CoA + Reduced acceptor (R03172, EC 1.3.8.7). Catalysed by acyl-CoA dehydrogenase: AV541_05045.
5-Phosphoribosylamine <=> 5'-Phosphoribosylglycinamide. ATP + 5-Phosphoribosylamine + Glycine <=> ADP + Orthophosphate + 5'-Phosphoribosylglycinamide (R04144, EC 6.3.4.13). Catalysed by phosphoribosylamine---glycine ligase: AV541_06670.
5'-Phosphoribosyl-N-formylglycinamide <=> 2-(Formamido)-N1-(5'-phosphoribosyl)acetamidine. ATP + 5'-Phosphoribosyl-N-formylglycinamide + L-Glutamine + H2O <=> ADP + Orthophosphate + 2-(Formamido)-N1-(5'-phosphoribosyl)acetamidine + L-Glutamate (R04463, EC 6.3.5.3). Catalysed by phosphoribosylformylglycinamidine synthase subunit PurS: AV541_03165; phosphoribosylformylglycinamidine synthase subunit PurQ / glutaminase: AV541_03160.
2-(Formamido)-N1-(5'-phosphoribosyl)acetamidine <=> Aminoimidazole ribotide. ATP + 2-(Formamido)-N1-(5'-phosphoribosyl)acetamidine <=> ADP + Orthophosphate + Aminoimidazole ribotide (R04208, EC 6.3.3.1). Catalysed by phosphoribosylformylglycinamidine cyclo-ligase: AV541_00820.
Aminoimidazole ribotide <=> 5-Carboxyamino-1-(5-phospho-D-ribosyl)imidazole. ATP + Aminoimidazole ribotide + HCO3- <=> ADP + Orthophosphate + 5-Carboxyamino-1-(5-phospho-D-ribosyl)imidazole (R07404, EC 6.3.4.18). Catalysed by 5-(carboxyamino)imidazole ribonucleotide synthase: AV541_08130.
1-(5-Phospho-D-ribosyl)-5-amino-4-imidazolecarboxylate <=> 1-(5'-Phosphoribosyl)-5-amino-4-(N-succinocarboxamide)-imidazole. ATP + 1-(5-Phospho-D-ribosyl)-5-amino-4-imidazolecarboxylate + L-Aspartate <=> ADP + Orthophosphate + 1-(5'-Phosphoribosyl)-5-amino-4-(N-succinocarboxamide)-imidazole (R04591, EC 6.3.2.6). Catalysed by phosphoribosylaminoimidazole-succinocarboxamide synthase: AV541_03170.
1-(5'-Phosphoribosyl)-5-amino-4-imidazolecarboxamide <=> 1-(5'-Phosphoribosyl)-5-formamido-4-imidazolecarboxamide. 10-Formyltetrahydrofolate + 1-(5'-Phosphoribosyl)-5-amino-4-imidazolecarboxamide <=> Tetrahydrofolate + 1-(5'-Phosphoribosyl)-5-formamido-4-imidazolecarboxamide (R04560, EC 2.1.2.3). Catalysed by phosphoribosylaminoimidazolecarboxamide formyltransferase / IMP cyclohydrolase: purH.
Homoisocitrate <=> (Z)-But-1-ene-1,2,4-tricarboxylate. Homoisocitrate <=> (Z)-But-1-ene-1,2,4-tricarboxylate + H2O (R04371, EC 4.2.1.114). Catalysed by methanogen homoaconitase large subunit: AV541_01240; methanogen homoaconitase small subunit: AV541_01245.
2-Octaprenyl-6-methoxy-1,4-benzoquinone <=> 2-Octaprenyl-3-methyl-6-methoxy-1,4-benzoquinone. 2-Octaprenyl-6-methoxy-1,4-benzoquinone + S-Adenosyl-L-methionine <=> 2-Octaprenyl-3-methyl-6-methoxy-1,4-benzoquinone + S-Adenosyl-L-homocysteine (R04990). Catalysed by demethylmenaquinone methyltransferase / 2-methoxy-6-polyprenyl-1,4-benzoquinol methylase: AV541_01470.
D-Fructose <=> D-Fructose 6-phosphate. ATP + D-Fructose <=> ADP + D-Fructose 6-phosphate (R00760, EC 2.7.1.4). Catalysed by fructokinase: AV541_05710, AV541_09865.
UDP-glucose <=> alpha,alpha'-Trehalose 6-phosphate. UDP-glucose + alpha-D-Glucose 6-phosphate <=> UDP + alpha,alpha'-Trehalose 6-phosphate (R02737, EC 2.4.1.15). Catalysed by trehalose 6-phosphate synthase/phosphatase: AV541_08315.
alpha,alpha'-Trehalose 6-phosphate <=> alpha,alpha-Trehalose. alpha,alpha'-Trehalose 6-phosphate + H2O <=> alpha,alpha-Trehalose + Orthophosphate (R02778, EC 3.1.3.12). Catalysed by trehalose 6-phosphate phosphatase: AV541_08320; trehalose 6-phosphate synthase/phosphatase: AV541_08315.
(S)-3-Methyl-2-oxopentanoic acid + Enzyme N6-(lipoyl)lysine <=> [Dihydrolipoyllysine-residue (2-methylpropanoyl)transferase] S-(2-methylbutanoyl)dihydrolipoyllysine + CO2 (R04225, EC 1.2.4.4). Catalysed by 2-oxoisovalerate dehydrogenase E1 component subunit beta: AV541_00040.
Prephytoene diphosphate <=> all-trans-Phytoene + Diphosphate (R07270, EC 2.5.1.32). Catalysed by 15-cis-phytoene synthase: AV541_10695.
Enzyme N6-(dihydrolipoyl)lysine + NAD+ <=> Enzyme N6-(lipoyl)lysine + NADH + H+ (R07618, EC 1.8.1.4). Catalysed by dihydrolipoyl dehydrogenase: AV541_00050, AV541_00390.

[Other genes on the map]
AV541_02030: phosphate acyltransferase [K03621; EC 2.3.1.274]
AV541_01270: acetylglutamate kinase [K05828; EC 2.7.2.17, 2.7.2.19]
AV541_01265: N-acetyl-gamma-glutamyl-phosphate reductase [K05829; EC 1.2.1.103, 1.2.1.106]
